EMBL GEMs Staphylococcus saprophyticus subsp saprophyticus ATCC 15305: Valine, leucine, and isoleucine metabolism
Organism: Staphylococcus saprophyticus subsp saprophyticus ATCC 15305
14 reactions and 9 genes.
The model file names no subsystems; reactions are grouped by the subsystem or pathway that their identifiers have in BiGG, VMH, KEGG or MetaCyc, so a group may be only a fragment of its pathway.

- H+ + 2 Pyruvate => (S)-2-Acetolactate + CO2 in the cytosol. Acetolactate synthase (EC 2.2.1.6), no gene assigned.
- (R)-2,3-Dihydroxy-3-methylbutanoate => 3-Methyl-2-oxobutanoate + H2O in the cytosol. Dihydroxy-acid dehydratase (2,3-dihydroxy-3-methylbutanoate) (EC 4.2.1.9), encoded by WP_011302716.1 or WP_011303894.1.
- 3-Methyl-2-oxobutanoate + Acetyl-CoA + H2O => 3-Carboxy-3-hydroxy-4-methylpentanoate + CoA + H+ in the cytosol. 2-isopropylmalate synthase (EC 2.3.3.13), encoded by WP_011302712.1.
- 2-Isopropylmaleate + H2O <=> 3-Carboxy-3-hydroxy-4-methylpentanoate in the cytosol. 2-isopropylmalate hydratase (EC 4.2.1.33), encoded by WP_002482760.1 and WP_002482761.1.
- 2-Oxoglutarate + L-Valine <=> 3-Methyl-2-oxobutanoate + L-Glutamate in the cytosol. Valine transaminase (EC 2.6.1.6), encoded by WP_011303795.1.
- 2-Oxoglutarate + L-Isoleucine <=> (S)-3-Methyl-2-oxopentanoate + L-Glutamate in the cytosol. Isoleucine transaminase (EC 2.6.1.42), encoded by WP_011303795.1.
- 2-Oxoglutarate + L-Leucine <=> 4-Methyl-2-oxopentanoate + L-Glutamate in the cytosol. Leucine transaminase (EC 2.6.1.67), encoded by WP_011303795.1.
- 3-Carboxy-2-hydroxy-4-methylpentanoate + NAD+ => 3-Carboxy-4-methyl-2-oxopentanoate + H+ + NADH in the cytosol. 3-isopropylmalate dehydrogenase (EC 1.1.1.85), encoded by WP_011302711.1.
- 3-Carboxy-4-methyl-2-oxopentanoate + H+ => 4-Methyl-2-oxopentanoate + CO2 in the cytosol. 2-Oxo-4-methyl-3-carboxypentanoate decarboxylation (EC 1.1.1.85), encoded by WP_011302711.1 (can also be spontaneous).
- 3-Carboxy-2-hydroxy-4-methylpentanoate <=> 2-Isopropylmaleate + H2O in the cytosol. 3-isopropylmalate dehydratase (EC 4.2.1.33), encoded by WP_002482760.1 and WP_002482761.1.
- L-Threonine => 2-Oxobutanoate + Ammonium in the cytosol. L-threonine deaminase (EC 4.3.1.19), encoded by WP_011302710.1.
- 2-Oxobutanoate + H+ + Pyruvate => (S)-2-Aceto-2-hydroxybutanoate + CO2 in the cytosol. 2-aceto-2-hydroxybutanoate synthase (EC 2.2.1.6), no gene assigned.
- (S)-2-Aceto-2-hydroxybutanoate + H+ + NADPH <=> (R)-2,3-Dihydroxy-3-methylpentanoate + NADP+ in the cytosol. Ketol-acid reductoisomerase (2-Acetolactate) (EC 1.1.1.86), encoded by WP_011302713.1.
- (R)-2,3-Dihydroxy-3-methylpentanoate => (S)-3-Methyl-2-oxopentanoate + H2O in the cytosol. Dihydroxy-acid dehydratase (2,3-dihydroxy-3-methylpentanoate) (EC 4.2.1.9), encoded by WP_011302716.1 or WP_011303894.1.

Genes: WP_011302716.1, WP_011303894.1, WP_011303795.1, WP_011302711.1, WP_002482760.1, WP_002482761.1, WP_011302712.1, WP_011302713.1, WP_011302710.1